One subsystem of sbicolor_plastidial_model_noOrganellar_duplicated (samseaver/omic_amn_mm), a genome-scale metabolic model of an organism or community that the file does not name: 16 reactions and 17 genes.
The model file names no subsystems; reactions are grouped by the subsystem or pathway that their identifiers have in BiGG, VMH, KEGG or MetaCyc, so a group may be only a fragment of its pathway.

1. ATP:D-ribose-5-phosphate pyrophosphotransferase, EC 2.7.6.1
   ribose-5-phosphate + ATP → AMP + H+ + PRPP  (d0)
   Genes: Sobic.004G025800 or Sobic.001G544600 or Sobic.003G281200

2. D-Ribose-5-phosphate ketol-isomerase, EC 5.3.1.6
   ribose-5-phosphate → D-Ribulose5-phosphate  (d0)
   Genes: Sobic.002G051100

3. D-Ribulose-5-phosphate 3-epimerase, EC 5.1.3.1
   D-Ribulose5-phosphate → D-Xylulose5-phosphate  (d0)
   Genes: Sobic.001G491000 or Sobic.002G257300

4. D-Ribulose-5-phosphate 3-epimerase, EC 5.1.3.1
   D-Xylulose5-phosphate → D-Ribulose5-phosphate  (d0)

5. D-Ribose-5-phosphate ketol-isomerase, EC 5.3.1.6
   D-Ribulose5-phosphate → ribose-5-phosphate  (d0)

6. Sedoheptulose-7-phosphate:D-glyceraldehyde-3-phosphate, EC 2.2.1.1
   ribose-5-phosphate + D-Xylulose5-phosphate → Sedoheptulose7-phosphate + Glyceraldehyde3-phosphate  (d0)

7. Sedoheptulose-7-phosphate:D-glyceraldehyde-3-phosphate, EC 2.2.1.1
   Sedoheptulose7-phosphate + Glyceraldehyde3-phosphate → ribose-5-phosphate + D-Xylulose5-phosphate  (d0)
   Genes: Sobic.006G034300 or Sobic.009G062800 or Sobic.010G023700 or Sobic.010G024000

8. D-Fructose 6-phosphate:D-glyceraldehyde-3-phosphate glycolaldehyde transferase, EC 2.2.1.1
   D-Xylulose5-phosphate + D-Erythrose4-phosphate → 6-O-phosphonato-beta-D-fructofuranose + Glyceraldehyde3-phosphate  (d0)

9. D-Fructose 6-phosphate:D-glyceraldehyde-3-phosphate glycolaldehyde transferase, EC 2.2.1.1
   6-O-phosphonato-beta-D-fructofuranose + Glyceraldehyde3-phosphate → D-Xylulose5-phosphate + D-Erythrose4-phosphate  (d0)
   Genes: Sobic.006G034300 or Sobic.009G062800 or Sobic.010G023700 or Sobic.010G024000

10. TRANSALDOL-RXN, EC 2.2.1.2
   D-Erythrose4-phosphate + 6-O-phosphonato-beta-D-fructofuranose → Glyceraldehyde3-phosphate + Sedoheptulose7-phosphate  (d0)

11. TRANSALDOL-RXN, EC 2.2.1.2
   Glyceraldehyde3-phosphate + Sedoheptulose7-phosphate → D-Erythrose4-phosphate + 6-O-phosphonato-beta-D-fructofuranose  (d0)
   Genes: Sobic.003G410500 or Sobic.007G043400

12. 6-Phospho-D-gluconate:NADP+ 2-oxidoreductase (decarboxylating), EC 1.1.1.351, 1.1.1.44
   6-Phospho-D-gluconate + NADP → NADPH + CO2 + D-Ribulose5-phosphate  (d0)
   Genes: Sobic.005G115600

13. 6-Phospho-D-glucono-1,5-lactone lactonohydrolase, EC 3.1.1.31
   6-phospho-D-glucono-1-5-lactone + H2O → H+ + 6-Phospho-D-gluconate  (d0)
   Genes: Sobic.002G272500 or Sobic.007G179900

14. 6-Phospho-D-glucono-1,5-lactone lactonohydrolase, EC 3.1.1.31
   H+ + 6-Phospho-D-gluconate → 6-phospho-D-glucono-1-5-lactone + H2O  (d0)

15. beta-D-Glucose-6-phosphate:NADP+ 1-oxoreductase, EC 1.1.1.49
   NADPH + H+ + 6-phospho-D-glucono-1-5-lactone → beta-D-Glucose 6-phosphate + NADP  (d0)

16. beta-D-Glucose-6-phosphate:NADP+ 1-oxoreductase, EC 1.1.1.49
   beta-D-Glucose 6-phosphate + NADP → NADPH + H+ + 6-phospho-D-glucono-1-5-lactone  (d0)
   Genes: Sobic.006G030800 or Sobic.001G339100

Genes: Sobic.004G025800, Sobic.001G544600, Sobic.003G281200, Sobic.002G051100, Sobic.005G115600, Sobic.001G491000, Sobic.002G257300, Sobic.006G034300, Sobic.009G062800, Sobic.010G023700, Sobic.010G024000, Sobic.002G272500, Sobic.007G179900, Sobic.006G030800, Sobic.001G339100, Sobic.003G410500, Sobic.007G043400

Subsystem: Pentose phosphate pathway